Metabolic pathways - Gymnodinialimonas ceratoperidinii (part 1 of 8)
KEGG pathway gce01100
Organism: Gymnodinialimonas ceratoperidinii (Prokaryotes > Bacteria > Alphaproteobacteria > Gymnodinialimonas)
Genes are placed on KEGG's reference pathway by orthology. The organism may not use every step.
Class: Pathway map

## Fatty acid biosynthesis, elongation (module M00083, complete in this genome)
1. Acetyl-[acyl-carrier protein] + Malonyl-[acyl-carrier protein] <=> Acetoacetyl-[acp]. Acetyl-[acyl-carrier protein] + Malonyl-[acyl-carrier protein] <=> Acetoacetyl-[acp] + CO2 + Acyl-carrier protein (R04355, EC 2.3.1.179, 2.3.1.41). Catalysed by 3-oxoacyl-[acyl-carrier-protein] synthase I: KYE46_13130; 3-oxoacyl-[acyl-carrier-protein] synthase II: fabF (KYE46_13265).
2. Acetoacetyl-[acp] <=> (3R)-3-Hydroxybutanoyl-[acyl-carrier protein]. (3R)-3-Hydroxybutanoyl-[acyl-carrier protein] + NADP+ <=> Acetoacetyl-[acp] + NADPH + H+ (R04533, EC 1.1.1.100). Catalysed by 3-oxoacyl-[acyl-carrier protein] reductase: fabG (KYE46_13275), KYE46_14685, KYE46_16620.
3. (3R)-3-Hydroxybutanoyl-[acyl-carrier protein] <=> But-2-enoyl-[acyl-carrier protein]. (3R)-3-Hydroxybutanoyl-[acyl-carrier protein] <=> But-2-enoyl-[acyl-carrier protein] + H2O (R04428, EC 4.2.1.59). Catalysed by 3-hydroxyacyl-[acyl-carrier protein] dehydratase / trans-2-decenoyl-[acyl-carrier protein] isomerase: fabA (KYE46_13140); 3-hydroxyacyl-[acyl-carrier-protein] dehydratase: fabZ (KYE46_10980).
4. But-2-enoyl-[acyl-carrier protein] <=> Butyryl-[acp]. Butyryl-[acp] + NAD+ <=> But-2-enoyl-[acyl-carrier protein] + NADH + H+ (R04429, EC 1.3.1.9). Catalysed by enoyl-[acyl-carrier protein] reductase I: fabI (KYE46_11105), KYE46_13125. Alternatively: Butyryl-[acp] + NADP+ <=> But-2-enoyl-[acyl-carrier protein] + NADPH + H+ (R04430, EC 1.3.1.10). Catalysed by enoyl-[acyl-carrier protein] reductase I: fabI, KYE46_13125.
5. Butyryl-[acp] + Malonyl-[acyl-carrier protein] <=> 3-Oxohexanoyl-[acp]. Butyryl-[acp] + Malonyl-[acyl-carrier protein] <=> 3-Oxohexanoyl-[acp] + CO2 + Acyl-carrier protein (R04952, EC 2.3.1.179, 2.3.1.41). Catalysed by 3-oxoacyl-[acyl-carrier-protein] synthase I: KYE46_13130; 3-oxoacyl-[acyl-carrier-protein] synthase II: fabF.
6. 3-Oxohexanoyl-[acp] <=> (3R)-3-Hydroxyhexanoyl-[acyl-carrier protein]. (3R)-3-Hydroxyhexanoyl-[acyl-carrier protein] + NADP+ <=> 3-Oxohexanoyl-[acp] + NADPH + H+ (R04953, EC 1.1.1.100). Catalysed by 3-oxoacyl-[acyl-carrier protein] reductase: fabG, KYE46_14685, KYE46_16620.
7. (3R)-3-Hydroxyhexanoyl-[acyl-carrier protein] <=> trans-Hex-2-enoyl-[acp]. (3R)-3-Hydroxyhexanoyl-[acyl-carrier protein] <=> trans-Hex-2-enoyl-[acp] + H2O (R04954, EC 4.2.1.59). Catalysed by 3-hydroxyacyl-[acyl-carrier protein] dehydratase / trans-2-decenoyl-[acyl-carrier protein] isomerase: fabA; 3-hydroxyacyl-[acyl-carrier-protein] dehydratase: fabZ.
8. trans-Hex-2-enoyl-[acp] <=> Hexanoyl-[acp]. Hexanoyl-[acp] + NAD+ <=> trans-Hex-2-enoyl-[acp] + NADH + H+ (R04955, EC 1.3.1.9). Catalysed by enoyl-[acyl-carrier protein] reductase I: fabI, KYE46_13125. Alternatively: Hexanoyl-[acp] + NADP+ <=> trans-Hex-2-enoyl-[acp] + NADPH + H+ (R04956, EC 1.3.1.10). Catalysed by enoyl-[acyl-carrier protein] reductase I: fabI, KYE46_13125.
9. Hexanoyl-[acp] + Malonyl-[acyl-carrier protein] <=> 3-Oxooctanoyl-[acp]. Hexanoyl-[acp] + Malonyl-[acyl-carrier protein] <=> 3-Oxooctanoyl-[acp] + CO2 + Acyl-carrier protein (R04957, EC 2.3.1.179, 2.3.1.41). Catalysed by 3-oxoacyl-[acyl-carrier-protein] synthase I: KYE46_13130; 3-oxoacyl-[acyl-carrier-protein] synthase II: fabF.
10. 3-Oxooctanoyl-[acp] <=> (3R)-3-Hydroxyoctanoyl-[acyl-carrier protein]. (3R)-3-Hydroxyoctanoyl-[acyl-carrier protein] + NADP+ <=> 3-Oxooctanoyl-[acp] + NADPH + H+ (R04536, EC 1.1.1.100). Catalysed by 3-oxoacyl-[acyl-carrier protein] reductase: fabG, KYE46_14685, KYE46_16620.
11. (3R)-3-Hydroxyoctanoyl-[acyl-carrier protein] <=> trans-Oct-2-enoyl-[acp]. (3R)-3-Hydroxyoctanoyl-[acyl-carrier protein] <=> trans-Oct-2-enoyl-[acp] + H2O (R04537, EC 4.2.1.59). Catalysed by 3-hydroxyacyl-[acyl-carrier protein] dehydratase / trans-2-decenoyl-[acyl-carrier protein] isomerase: fabA; 3-hydroxyacyl-[acyl-carrier-protein] dehydratase: fabZ.
12. trans-Oct-2-enoyl-[acp] <=> Octanoyl-[acp]. Octanoyl-[acp] + NAD+ <=> trans-Oct-2-enoyl-[acp] + NADH + H+ (R04958, EC 1.3.1.9). Catalysed by enoyl-[acyl-carrier protein] reductase I: fabI, KYE46_13125. Alternatively: Octanoyl-[acp] + NADP+ <=> trans-Oct-2-enoyl-[acp] + NADPH + H+ (R04959, EC 1.3.1.10). Catalysed by enoyl-[acyl-carrier protein] reductase I: fabI, KYE46_13125.
13. Octanoyl-[acp] + Malonyl-[acyl-carrier protein] <=> 3-Oxodecanoyl-[acp]. Octanoyl-[acp] + Malonyl-[acyl-carrier protein] <=> 3-Oxodecanoyl-[acp] + CO2 + Acyl-carrier protein (R04960, EC 2.3.1.179, 2.3.1.41). Catalysed by 3-oxoacyl-[acyl-carrier-protein] synthase I: KYE46_13130; 3-oxoacyl-[acyl-carrier-protein] synthase II: fabF.
14. 3-Oxodecanoyl-[acp] <=> (3R)-3-Hydroxydecanoyl-[acyl-carrier protein]. (3R)-3-Hydroxydecanoyl-[acyl-carrier protein] + NADP+ <=> 3-Oxodecanoyl-[acp] + NADPH (R04534, EC 1.1.1.100). Catalysed by 3-oxoacyl-[acyl-carrier protein] reductase: fabG, KYE46_14685, KYE46_16620.
15. (3R)-3-Hydroxydecanoyl-[acyl-carrier protein] <=> trans-Dec-2-enoyl-[acp]. (3R)-3-Hydroxydecanoyl-[acyl-carrier protein] <=> trans-Dec-2-enoyl-[acp] + H2O (R04535, EC 4.2.1.59). Catalysed by 3-hydroxyacyl-[acyl-carrier protein] dehydratase / trans-2-decenoyl-[acyl-carrier protein] isomerase: fabA; 3-hydroxyacyl-[acyl-carrier-protein] dehydratase: fabZ.
16. trans-Dec-2-enoyl-[acp] <=> Decanoyl-[acp]. Decanoyl-[acp] + NAD+ <=> trans-Dec-2-enoyl-[acp] + NADH + H+ (R04961, EC 1.3.1.9). Catalysed by enoyl-[acyl-carrier protein] reductase I: fabI, KYE46_13125. Alternatively: Decanoyl-[acp] + NADP+ <=> trans-Dec-2-enoyl-[acp] + NADPH + H+ (R04962, EC 1.3.1.10). Catalysed by enoyl-[acyl-carrier protein] reductase I: fabI, KYE46_13125.
17. Decanoyl-[acp] + Malonyl-[acyl-carrier protein] <=> 3-Oxododecanoyl-[acp]. Decanoyl-[acp] + Malonyl-[acyl-carrier protein] <=> 3-Oxododecanoyl-[acp] + CO2 + Acyl-carrier protein (R04963, EC 2.3.1.179, 2.3.1.41). Catalysed by 3-oxoacyl-[acyl-carrier-protein] synthase I: KYE46_13130; 3-oxoacyl-[acyl-carrier-protein] synthase II: fabF.
18. 3-Oxododecanoyl-[acp] <=> (3R)-3-Hydroxydodecanoyl-[acyl-carrier protein]. (3R)-3-Hydroxydodecanoyl-[acyl-carrier protein] + NADP+ <=> 3-Oxododecanoyl-[acp] + NADPH + H+ (R04964, EC 1.1.1.100). Catalysed by 3-oxoacyl-[acyl-carrier protein] reductase: fabG, KYE46_14685, KYE46_16620.
19. (3R)-3-Hydroxydodecanoyl-[acyl-carrier protein] <=> trans-Dodec-2-enoyl-[acp]. (3R)-3-Hydroxydodecanoyl-[acyl-carrier protein] <=> trans-Dodec-2-enoyl-[acp] + H2O (R04965, EC 4.2.1.59). Catalysed by 3-hydroxyacyl-[acyl-carrier protein] dehydratase / trans-2-decenoyl-[acyl-carrier protein] isomerase: fabA; 3-hydroxyacyl-[acyl-carrier-protein] dehydratase: fabZ.
20. trans-Dodec-2-enoyl-[acp] <=> Dodecanoyl-[acyl-carrier protein]. Dodecanoyl-[acyl-carrier protein] + NAD+ <=> trans-Dodec-2-enoyl-[acp] + NADH + H+ (R04724, EC 1.3.1.9). Catalysed by enoyl-[acyl-carrier protein] reductase I: fabI, KYE46_13125. Alternatively: Dodecanoyl-[acyl-carrier protein] + NADP+ <=> trans-Dodec-2-enoyl-[acp] + NADPH + H+ (R04725, EC 1.3.1.10). Catalysed by enoyl-[acyl-carrier protein] reductase I: fabI, KYE46_13125.
21. Dodecanoyl-[acyl-carrier protein] + Malonyl-[acyl-carrier protein] <=> 3-Oxotetradecanoyl-[acp]. Dodecanoyl-[acyl-carrier protein] + Malonyl-[acyl-carrier protein] <=> 3-Oxotetradecanoyl-[acp] + CO2 + Acyl-carrier protein (R04726, EC 2.3.1.179, 2.3.1.41). Catalysed by 3-oxoacyl-[acyl-carrier-protein] synthase I: KYE46_13130; 3-oxoacyl-[acyl-carrier-protein] synthase II: fabF.
22. 3-Oxotetradecanoyl-[acp] <=> (3R)-3-Hydroxytetradecanoyl-[acyl-carrier protein]. (3R)-3-Hydroxytetradecanoyl-[acyl-carrier protein] + NADP+ <=> 3-Oxotetradecanoyl-[acp] + NADPH + H+ (R04566, EC 1.1.1.100). Catalysed by 3-oxoacyl-[acyl-carrier protein] reductase: fabG, KYE46_14685, KYE46_16620.
23. (3R)-3-Hydroxytetradecanoyl-[acyl-carrier protein] <=> trans-Tetradec-2-enoyl-[acp]. (3R)-3-Hydroxytetradecanoyl-[acyl-carrier protein] <=> trans-Tetradec-2-enoyl-[acp] + H2O (R04568, EC 4.2.1.59). Catalysed by 3-hydroxyacyl-[acyl-carrier protein] dehydratase / trans-2-decenoyl-[acyl-carrier protein] isomerase: fabA; 3-hydroxyacyl-[acyl-carrier-protein] dehydratase: fabZ.
24. trans-Tetradec-2-enoyl-[acp] <=> Tetradecanoyl-[acp]. Tetradecanoyl-[acp] + NAD+ <=> trans-Tetradec-2-enoyl-[acp] + NADH + H+ (R04966, EC 1.3.1.9). Catalysed by enoyl-[acyl-carrier protein] reductase I: fabI, KYE46_13125. Alternatively: Tetradecanoyl-[acp] + NADP+ <=> trans-Tetradec-2-enoyl-[acp] + NADPH + H+ (R04967, EC 1.3.1.10). Catalysed by enoyl-[acyl-carrier protein] reductase I: fabI, KYE46_13125.
25. Tetradecanoyl-[acp] + Malonyl-[acyl-carrier protein] <=> 3-Oxohexadecanoyl-[acp]. Tetradecanoyl-[acp] + Malonyl-[acyl-carrier protein] <=> 3-Oxohexadecanoyl-[acp] + CO2 + Acyl-carrier protein (R04968, EC 2.3.1.179, 2.3.1.41). Catalysed by 3-oxoacyl-[acyl-carrier-protein] synthase I: KYE46_13130; 3-oxoacyl-[acyl-carrier-protein] synthase II: fabF.
26. 3-Oxohexadecanoyl-[acp] <=> (3R)-3-Hydroxypalmitoyl-[acyl-carrier protein]. (3R)-3-Hydroxypalmitoyl-[acyl-carrier protein] + NADP+ <=> 3-Oxohexadecanoyl-[acp] + NADPH + H+ (R04543, EC 1.1.1.100). Catalysed by 3-oxoacyl-[acyl-carrier protein] reductase: fabG, KYE46_14685, KYE46_16620.
27. (3R)-3-Hydroxypalmitoyl-[acyl-carrier protein] <=> trans-Hexadec-2-enoyl-[acp]. (3R)-3-Hydroxypalmitoyl-[acyl-carrier protein] <=> trans-Hexadec-2-enoyl-[acp] + H2O (R04544, EC 4.2.1.59). Catalysed by 3-hydroxyacyl-[acyl-carrier protein] dehydratase / trans-2-decenoyl-[acyl-carrier protein] isomerase: fabA; 3-hydroxyacyl-[acyl-carrier-protein] dehydratase: fabZ.
28. trans-Hexadec-2-enoyl-[acp] <=> Hexadecanoyl-[acp]. Hexadecanoyl-[acp] + NAD+ <=> trans-Hexadec-2-enoyl-[acp] + NADH + H+ (R04969, EC 1.3.1.9). Catalysed by enoyl-[acyl-carrier protein] reductase I: fabI, KYE46_13125. Alternatively: Hexadecanoyl-[acp] + NADP+ <=> trans-Hexadec-2-enoyl-[acp] + NADPH + H+ (R04970, EC 1.3.1.10). Catalysed by enoyl-[acyl-carrier protein] reductase I: fabI, KYE46_13125.

## Ethylmalonyl pathway (module M00373, complete in this genome)
1. Acetyl-CoA <=> Acetoacetyl-CoA. 2 Acetyl-CoA <=> CoA + Acetoacetyl-CoA (R00238, EC 2.3.1.9). Catalysed by acetyl-CoA C-acetyltransferase: KYE46_00285, KYE46_02005, KYE46_02655, KYE46_07525.
2. Acetoacetyl-CoA <=> (R)-3-Hydroxybutanoyl-CoA. (R)-3-Hydroxybutanoyl-CoA + NADP+ <=> Acetoacetyl-CoA + NADPH + H+ (R01977, EC 1.1.1.36). Catalysed by acetoacetyl-CoA reductase: phbB (KYE46_00290), KYE46_08055.
3. (R)-3-Hydroxybutanoyl-CoA <=> Crotonoyl-CoA. (R)-3-Hydroxybutanoyl-CoA <=> Crotonoyl-CoA + H2O (R03027, EC 4.2.1.55). Catalysed by 3-hydroxybutyryl-CoA dehydratase: KYE46_05870.
4. Crotonoyl-CoA <=> (2S)-Ethylmalonyl-CoA. (2S)-Ethylmalonyl-CoA + NADP+ <=> Crotonoyl-CoA + CO2 + NADPH + H+ (R09291, EC 1.3.1.85). Catalysed by crotonyl-CoA carboxylase/reductase: ccrA (KYE46_04130).
5. (2S)-Ethylmalonyl-CoA <=> (2R)-Ethylmalonyl-CoA (R09979, EC 5.1.99.1). Catalysed by methylmalonyl-CoA/ethylmalonyl-CoA epimerase: KYE46_03160, mce (KYE46_06820).
6. (2R)-Ethylmalonyl-CoA <=> (2S)-Methylsuccinyl-CoA (R09292, EC 5.4.99.63). Catalysed by ethylmalonyl-CoA mutase: KYE46_04140.
7. (2S)-Methylsuccinyl-CoA <=> 2-Methylfumaryl-CoA. (2S)-Methylsuccinyl-CoA + Electron-transferring flavoprotein <=> 2-Methylfumaryl-CoA + Reduced electron-transferring flavoprotein (R09293, EC 1.3.8.12). Catalysed by (2S)-methylsuccinyl-CoA dehydrogenase: KYE46_00120.
8. 2-Methylfumaryl-CoA <=> L-erythro-3-Methylmalyl-CoA. L-erythro-3-Methylmalyl-CoA <=> 2-Methylfumaryl-CoA + H2O (R05076, EC 4.2.1.148). Catalysed by 2-methylfumaryl-CoA hydratase: KYE46_04220.
9. L-erythro-3-Methylmalyl-CoA <=> Propanoyl-CoA + Glyoxylate. Propanoyl-CoA + Glyoxylate <=> L-erythro-3-Methylmalyl-CoA (R00934, EC 4.1.3.24). Catalysed by malyl-CoA/(S)-citramalyl-CoA lyase: KYE46_00395.
10. Glyoxylate <=> L-Malyl-CoA. L-Malyl-CoA <=> Acetyl-CoA + Glyoxylate (R00473, EC 4.1.3.24). Catalysed by malyl-CoA/(S)-citramalyl-CoA lyase: KYE46_00395.
11. L-Malyl-CoA <=> (S)-Malate. L-Malyl-CoA + H2O <=> (S)-Malate + CoA (R10612, EC 3.1.2.30). Catalysed by (3S)-malyl-CoA thioesterase: KYE46_04235.
12. From the product of step 9: Propanoyl-CoA <=> (S)-Methylmalonyl-CoA. ATP + Propanoyl-CoA + HCO3- <=> ADP + Orthophosphate + (S)-Methylmalonyl-CoA (R01859, EC 6.4.1.3). Catalysed by propionyl-CoA carboxylase alpha subunit: KYE46_05840; propionyl-CoA carboxylase beta subunit: KYE46_05815.
13. (S)-Methylmalonyl-CoA <=> (R)-Methylmalonyl-CoA. (R)-Methylmalonyl-CoA <=> (S)-Methylmalonyl-CoA (R02765, EC 5.1.99.1). Catalysed by methylmalonyl-CoA/ethylmalonyl-CoA epimerase: KYE46_03160, mce.
14. (R)-Methylmalonyl-CoA <=> Succinyl-CoA (R00833, EC 5.4.99.2). Catalysed by methylmalonyl-CoA mutase: scpA (KYE46_05855).

## Pentose phosphate pathway (Pentose phosphate cycle) (module M00004, complete in this genome)
1. beta-D-Glucose 6-phosphate <=> D-Glucono-1,5-lactone 6-phosphate. beta-D-Glucose 6-phosphate + NADP+ <=> D-Glucono-1,5-lactone 6-phosphate + NADPH + H+ (R02736, EC 1.1.1.363, 1.1.1.49). Catalysed by glucose-6-phosphate 1-dehydrogenase: zwf (KYE46_11830). Alternatively: beta-D-Glucose 6-phosphate + NAD+ <=> D-Glucono-1,5-lactone 6-phosphate + NADH + H+ (R10907, EC 1.1.1.363). Catalysed by glucose-6-phosphate 1-dehydrogenase: zwf.
2. D-Glucono-1,5-lactone 6-phosphate <=> 6-Phospho-D-gluconate. D-Glucono-1,5-lactone 6-phosphate + H2O <=> 6-Phospho-D-gluconate (R02035, EC 3.1.1.31). Catalysed by 6-phosphogluconolactonase: pgl (KYE46_11825).
3. 6-Phospho-D-gluconate <=> D-Ribulose 5-phosphate. 6-Phospho-D-gluconate + NADP+ <=> D-Ribulose 5-phosphate + CO2 + NADPH + H+ (R01528, EC 1.1.1.44). Catalysed by 6-phosphogluconate dehydrogenase: gndA (KYE46_06375). Alternatively: 6-Phospho-D-gluconate + NAD+ <=> D-Ribulose 5-phosphate + CO2 + NADH + H+ (R10221, EC 1.1.1.343). Catalysed by 6-phosphogluconate dehydrogenase: gndA.
4. D-Ribulose 5-phosphate <=> D-Xylulose 5-phosphate (R01529, EC 5.1.3.1). Catalysed by ribulose-phosphate 3-epimerase: rpe (KYE46_16550).
5. From the product of step 3: D-Ribulose 5-phosphate <=> D-Ribose 5-phosphate. D-Ribose 5-phosphate <=> D-Ribulose 5-phosphate (R01056, EC 5.3.1.6). Catalysed by ribose 5-phosphate isomerase A: rpiA (KYE46_06760).
6. D-Ribose 5-phosphate + D-Xylulose 5-phosphate <=> Sedoheptulose 7-phosphate + D-Glyceraldehyde 3-phosphate. Sedoheptulose 7-phosphate + D-Glyceraldehyde 3-phosphate <=> D-Ribose 5-phosphate + D-Xylulose 5-phosphate (R01641, EC 2.2.1.1). Catalysed by transketolase: tkt (KYE46_12935).
7. Sedoheptulose 7-phosphate + D-Glyceraldehyde 3-phosphate <=> D-Erythrose 4-phosphate + D-Fructose 6-phosphate (R08575, EC 2.2.1.2). Catalysed by transaldolase: fsa (KYE46_15340).
8. D-Erythrose 4-phosphate + D-Xylulose 5-phosphate <=> D-Fructose 6-phosphate + D-Glyceraldehyde 3-phosphate. D-Fructose 6-phosphate + D-Glyceraldehyde 3-phosphate <=> D-Erythrose 4-phosphate + D-Xylulose 5-phosphate (R01067, EC 2.2.1.1). Catalysed by transketolase: tkt.
9. D-Fructose 6-phosphate <=> alpha-D-Glucose 6-phosphate. alpha-D-Glucose 6-phosphate <=> D-Fructose 6-phosphate (R13199, EC 5.3.1.9). Catalysed by glucose-6-phosphate isomerase: pgi (KYE46_11820).
10. alpha-D-Glucose 6-phosphate <=> beta-D-Glucose 6-phosphate (R02739, EC 5.3.1.9). Catalysed by glucose-6-phosphate isomerase: pgi.

## Citrate cycle (TCA cycle, Krebs cycle) (module M00009, complete in this genome)
1. Acetyl-CoA + Oxaloacetate <=> Citrate. Citrate + CoA <=> Acetyl-CoA + H2O + Oxaloacetate (R00351, EC 2.3.3.1). Catalysed by citrate synthase: gltA (KYE46_12400).
2. Citrate <=> Isocitrate. Citrate <=> cis-Aconitate + H2O (R01325, EC 4.2.1.3). Catalysed by aconitate hydratase A / 2-methylisocitrate dehydratase: acnA (KYE46_09145). Then: Isocitrate <=> cis-Aconitate + H2O (R01900, EC 4.2.1.3). Catalysed by aconitate hydratase A / 2-methylisocitrate dehydratase: acnA. Alternatively: Citrate <=> Isocitrate (R01324, EC 4.2.1.3). Catalysed by aconitate hydratase A / 2-methylisocitrate dehydratase: acnA.
3. Isocitrate <=> 2-Oxoglutarate. Isocitrate + NADP+ <=> Oxalosuccinate + NADPH + H+ (R01899, EC 1.1.1.42). Catalysed by isocitrate dehydrogenase: KYE46_10695, KYE46_10700. Then: Oxalosuccinate <=> 2-Oxoglutarate + CO2 (R00268, EC 1.1.1.42). Catalysed by isocitrate dehydrogenase: KYE46_10695, KYE46_10700. Alternatively: Isocitrate + NADP+ <=> 2-Oxoglutarate + CO2 + NADPH + H+ (R00267, EC 1.1.1.42). Catalysed by isocitrate dehydrogenase: KYE46_10695, KYE46_10700.
4. 2-Oxoglutarate + Enzyme N6-(lipoyl)lysine => [Dihydrolipoyllysine-residue succinyltransferase] S-succinyldihydrolipoyllysine. 2-Oxoglutarate + Thiamin diphosphate <=> 3-Carboxy-1-hydroxypropyl-ThPP + CO2 (R00621, EC 1.2.4.2). Catalysed by 2-oxoglutarate dehydrogenase E1 component: KYE46_04275. Then: 3-Carboxy-1-hydroxypropyl-ThPP + Enzyme N6-(lipoyl)lysine <=> [Dihydrolipoyllysine-residue succinyltransferase] S-succinyldihydrolipoyllysine + Thiamin diphosphate (R03316, EC 1.2.4.2). Catalysed by 2-oxoglutarate dehydrogenase E1 component: KYE46_04275. Alternatively: 2-Oxoglutarate + Enzyme N6-(lipoyl)lysine <=> [Dihydrolipoyllysine-residue succinyltransferase] S-succinyldihydrolipoyllysine + CO2 (R01700, EC 1.2.4.2). Catalysed by 2-oxoglutarate dehydrogenase E1 component: KYE46_04275.
5. [Dihydrolipoyllysine-residue succinyltransferase] S-succinyldihydrolipoyllysine => Succinyl-CoA + Enzyme N6-(dihydrolipoyl)lysine. Succinyl-CoA + Enzyme N6-(dihydrolipoyl)lysine <=> CoA + [Dihydrolipoyllysine-residue succinyltransferase] S-succinyldihydrolipoyllysine (R02570, EC 2.3.1.61). Catalysed by 2-oxoglutarate dehydrogenase E2 component (dihydrolipoamide succinyltransferase): odhB (KYE46_04280).
6. Enzyme N6-(dihydrolipoyl)lysine <=> Enzyme N6-(lipoyl)lysine. Enzyme N6-(dihydrolipoyl)lysine + NAD+ <=> Enzyme N6-(lipoyl)lysine + NADH + H+ (R07618, EC 1.8.1.4). Catalysed by dihydrolipoyl dehydrogenase: lpdA (KYE46_04305), lpdA (KYE46_11390).
7. Succinyl-CoA <=> Succinate. ATP + Succinate + CoA <=> ADP + Orthophosphate + Succinyl-CoA (R00405, EC 6.2.1.5). Catalysed by succinyl-CoA synthetase alpha subunit: sucD (KYE46_04260); succinyl-CoA synthetase beta subunit: sucC (KYE46_04250).
8. Succinate <=> Fumarate. Quinone + Succinate <=> Hydroquinone + Fumarate (R02164, EC 1.3.5.1). Catalysed by succinate dehydrogenase flavoprotein subunit: sdhA (KYE46_04200); succinate dehydrogenase iron-sulfur subunit: KYE46_04175; succinate dehydrogenase cytochrome b subunit: sdhC (KYE46_04210); succinate dehydrogenase membrane anchor subunit: sdhD (KYE46_04205); succinate dehydrogenase flavoprotein subunit: KYE46_03240; succinate dehydrogenase iron-sulfur subunit: KYE46_03255; succinate dehydrogenase subunit C: KYE46_03250; succinate dehydrogenase subunit D: KYE46_03245.
9. Fumarate <=> (S)-Malate. (S)-Malate <=> Fumarate + H2O (R01082, EC 4.2.1.2). Catalysed by fumarate hydratase, class II: fumC (KYE46_10795).
10. (S)-Malate <=> Oxaloacetate. (S)-Malate + NAD+ <=> Oxaloacetate + NADH + H+ (R00342, EC 1.1.1.37). Catalysed by malate dehydrogenase: mdh (KYE46_04245).

## Valine/isoleucine biosynthesis, pyruvate => valine / 2-oxobutanoate => isoleucine (module M00019, complete in this genome)
1. Pyruvate <=> (S)-2-Acetolactate. (S)-2-Acetolactate + CO2 <=> 2 Pyruvate (R00226, EC 2.2.1.6). Catalysed by acetolactate synthase I/II/III large subunit: KYE46_01590, KYE46_04015, KYE46_06640, KYE46_09770, KYE46_12155; acetolactate synthase I/III small subunit: ilvN (KYE46_12170).
2. (S)-2-Acetolactate <=> 3-Hydroxy-3-methyl-2-oxobutanoic acid (R05071, EC 1.1.1.86). Catalysed by ketol-acid reductoisomerase: ilvC (KYE46_14545).
3. 3-Hydroxy-3-methyl-2-oxobutanoic acid => (R)-2,3-Dihydroxy-3-methylbutanoate. (R)-2,3-Dihydroxy-3-methylbutanoate + NADP+ <=> 3-Hydroxy-3-methyl-2-oxobutanoic acid + NADPH + H+ (R04440, EC 1.1.1.86). Catalysed by ketol-acid reductoisomerase: ilvC.
* Alternative to steps 2-3: (S)-2-Acetolactate => (R)-2,3-Dihydroxy-3-methylbutanoate. (R)-2,3-Dihydroxy-3-methylbutanoate + NADP+ <=> (S)-2-Acetolactate + NADPH + H+ (R04439, EC 1.1.1.86). Catalysed by ketol-acid reductoisomerase: ilvC.
4. (R)-2,3-Dihydroxy-3-methylbutanoate <=> 3-Methyl-2-oxobutanoic acid. (R)-2,3-Dihydroxy-3-methylbutanoate <=> 3-Methyl-2-oxobutanoic acid + H2O (R04441, EC 4.2.1.9). Catalysed by dihydroxy-acid dehydratase: ilvD (KYE46_01315).
5. 3-Methyl-2-oxobutanoic acid <=> L-Valine. L-Valine + 2-Oxoglutarate <=> 3-Methyl-2-oxobutanoic acid + L-Glutamate (R01214, EC 2.6.1.42). Catalysed by branched-chain amino acid aminotransferase: KYE46_01460, KYE46_04475, KYE46_08190.
6. New starting compound: 2-Oxobutanoate <=> (S)-2-Aceto-2-hydroxybutanoate. Pyruvate + 2-Oxobutanoate <=> (S)-2-Aceto-2-hydroxybutanoate + CO2 (R08648, EC 2.2.1.6). Catalysed by acetolactate synthase I/II/III large subunit: KYE46_01590, KYE46_04015, KYE46_06640, KYE46_09770, KYE46_12155; acetolactate synthase I/III small subunit: ilvN.
7. (S)-2-Aceto-2-hydroxybutanoate <=> (R)-3-Hydroxy-3-methyl-2-oxopentanoate (R05069, EC 1.1.1.86). Catalysed by ketol-acid reductoisomerase: ilvC.
8. (R)-3-Hydroxy-3-methyl-2-oxopentanoate => (R)-2,3-Dihydroxy-3-methylpentanoate. (R)-2,3-Dihydroxy-3-methylpentanoate + NADP+ <=> (R)-3-Hydroxy-3-methyl-2-oxopentanoate + NADPH + H+ (R05068, EC 1.1.1.86). Catalysed by ketol-acid reductoisomerase: ilvC.
9. (R)-2,3-Dihydroxy-3-methylpentanoate <=> (S)-3-Methyl-2-oxopentanoic acid. (R)-2,3-Dihydroxy-3-methylpentanoate <=> (S)-3-Methyl-2-oxopentanoic acid + H2O (R05070, EC 4.2.1.9). Catalysed by dihydroxy-acid dehydratase: ilvD.
10. (S)-3-Methyl-2-oxopentanoic acid <=> L-Isoleucine. L-Isoleucine + 2-Oxoglutarate <=> (S)-3-Methyl-2-oxopentanoic acid + L-Glutamate (R02199, EC 2.6.1.42). Catalysed by branched-chain amino acid aminotransferase: KYE46_01460, KYE46_04475, KYE46_08190.

## De novo purine biosynthesis, PRPP + glutamine => IMP (module M00048, complete in this genome)
1. 5-Phospho-alpha-D-ribose 1-diphosphate + L-Glutamine <=> 5-Phosphoribosylamine. 5-Phosphoribosylamine + Diphosphate + L-Glutamate <=> L-Glutamine + 5-Phospho-alpha-D-ribose 1-diphosphate + H2O (R01072, EC 2.4.2.14). Catalysed by amidophosphoribosyltransferase: purF (KYE46_12900).
2. 5-Phosphoribosylamine <=> 5'-Phosphoribosylglycinamide. ATP + 5-Phosphoribosylamine + Glycine <=> ADP + Orthophosphate + 5'-Phosphoribosylglycinamide (R04144, EC 6.3.4.13). Catalysed by phosphoribosylamine---glycine ligase: purD (KYE46_06130).
3. 5'-Phosphoribosylglycinamide <=> 5'-Phosphoribosyl-N-formylglycinamide. 10-Formyltetrahydrofolate + 5'-Phosphoribosylglycinamide <=> Tetrahydrofolate + 5'-Phosphoribosyl-N-formylglycinamide (R04325, EC 2.1.2.2). Catalysed by phosphoribosylglycinamide formyltransferase 1: purN (KYE46_12420).
4. 5'-Phosphoribosyl-N-formylglycinamide <=> 2-(Formamido)-N1-(5'-phosphoribosyl)acetamidine. ATP + 5'-Phosphoribosyl-N-formylglycinamide + L-Glutamine + H2O <=> ADP + Orthophosphate + 2-(Formamido)-N1-(5'-phosphoribosyl)acetamidine + L-Glutamate (R04463, EC 6.3.5.3). Catalysed by phosphoribosylformylglycinamidine synthase subunit PurS: purS (KYE46_11500); phosphoribosylformylglycinamidine synthase subunit PurQ / glutaminase: purQ (KYE46_11495); phosphoribosylformylglycinamidine synthase subunit PurL: purL (KYE46_10015).
5. 2-(Formamido)-N1-(5'-phosphoribosyl)acetamidine <=> Aminoimidazole ribotide. ATP + 2-(Formamido)-N1-(5'-phosphoribosyl)acetamidine <=> ADP + Orthophosphate + Aminoimidazole ribotide (R04208, EC 6.3.3.1). Catalysed by phosphoribosylformylglycinamidine cyclo-ligase: purM (KYE46_12425).
6. Aminoimidazole ribotide <=> 5-Carboxyamino-1-(5-phospho-D-ribosyl)imidazole. ATP + Aminoimidazole ribotide + HCO3- <=> ADP + Orthophosphate + 5-Carboxyamino-1-(5-phospho-D-ribosyl)imidazole (R07404, EC 6.3.4.18). Catalysed by 5-(carboxyamino)imidazole ribonucleotide synthase: KYE46_05920.
7. 5-Carboxyamino-1-(5-phospho-D-ribosyl)imidazole <=> 1-(5-Phospho-D-ribosyl)-5-amino-4-imidazolecarboxylate (R07405, EC 5.4.99.18). Catalysed by 5-(carboxyamino)imidazole ribonucleotide mutase: purE (KYE46_05925).
8. 1-(5-Phospho-D-ribosyl)-5-amino-4-imidazolecarboxylate <=> 1-(5'-Phosphoribosyl)-5-amino-4-(N-succinocarboxamide)-imidazole. ATP + 1-(5-Phospho-D-ribosyl)-5-amino-4-imidazolecarboxylate + L-Aspartate <=> ADP + Orthophosphate + 1-(5'-Phosphoribosyl)-5-amino-4-(N-succinocarboxamide)-imidazole (R04591, EC 6.3.2.6). Catalysed by phosphoribosylaminoimidazole-succinocarboxamide synthase: KYE46_11505.
9. 1-(5'-Phosphoribosyl)-5-amino-4-(N-succinocarboxamide)-imidazole <=> 1-(5'-Phosphoribosyl)-5-amino-4-imidazolecarboxamide. 1-(5'-Phosphoribosyl)-5-amino-4-(N-succinocarboxamide)-imidazole <=> Fumarate + 1-(5'-Phosphoribosyl)-5-amino-4-imidazolecarboxamide (R04559, EC 4.3.2.2). Catalysed by adenylosuccinate lyase: purB (KYE46_09070).
10. 1-(5'-Phosphoribosyl)-5-amino-4-imidazolecarboxamide <=> 1-(5'-Phosphoribosyl)-5-formamido-4-imidazolecarboxamide. 10-Formyltetrahydrofolate + 1-(5'-Phosphoribosyl)-5-amino-4-imidazolecarboxamide <=> Tetrahydrofolate + 1-(5'-Phosphoribosyl)-5-formamido-4-imidazolecarboxamide (R04560, EC 2.1.2.3). Catalysed by phosphoribosylaminoimidazolecarboxamide formyltransferase / IMP cyclohydrolase: purH (KYE46_02695).
11. 1-(5'-Phosphoribosyl)-5-formamido-4-imidazolecarboxamide <=> IMP. IMP + H2O <=> 1-(5'-Phosphoribosyl)-5-formamido-4-imidazolecarboxamide (R01127, EC 3.5.4.10). Catalysed by phosphoribosylaminoimidazolecarboxamide formyltransferase / IMP cyclohydrolase: purH.

## Cobalamin biosynthesis, aerobic, uroporphyrinogen III => precorrin 2 => cobyrinate a,c-diamide (module M00925, complete in this genome)
1. Uroporphyrinogen III <=> Precorrin 2. 2 S-Adenosyl-L-methionine + Uroporphyrinogen III <=> 2 S-Adenosyl-L-homocysteine + Precorrin 2 (R03194, EC 2.1.1.107). Catalysed by uroporphyrin-III C-methyltransferase / precorrin-2 dehydrogenase / sirohydrochlorin ferrochelatase: cysG (KYE46_12740); uroporphyrin-III C-methyltransferase: cobA (KYE46_07765).
2. Precorrin 2 <=> Precorrin 3A. S-Adenosyl-L-methionine + Precorrin 2 <=> S-Adenosyl-L-homocysteine + Precorrin 3A + H+ (R03948, EC 2.1.1.130). Catalysed by precorrin-2/cobalt-factor-2 C20-methyltransferase: KYE46_07730.
3. Precorrin 3A <=> Precorrin 3B. Precorrin 3A + Oxygen + NADH + H+ <=> Precorrin 3B + NAD+ + H2O (R05217, EC 1.14.13.83). Catalysed by precorrin-3B synthase: KYE46_07720.
4. Precorrin 3B <=> Precorrin 4. S-Adenosyl-L-methionine + Precorrin 3B <=> S-Adenosyl-L-homocysteine + Precorrin 4 (R05180, EC 2.1.1.131). Catalysed by precorrin-3B C17-methyltransferase / cobalt-factor III methyltransferase: cobJ (KYE46_07735).
5. Precorrin 4 <=> Precorrin 5. S-Adenosyl-L-methionine + Precorrin 4 <=> S-Adenosyl-L-homocysteine + Precorrin 5 (R05181, EC 2.1.1.133). Catalysed by precorrin-4/cobalt-precorrin-4 C11-methyltransferase: cobM (KYE46_07755).
6. Precorrin 5 <=> Precorrin 6X. Precorrin 6X + Acetate + S-Adenosyl-L-homocysteine <=> Precorrin 5 + S-Adenosyl-L-methionine + H2O (R05219, EC 2.1.1.152). Catalysed by precorrin-6A synthase: cobF (KYE46_07770).
7. Precorrin 6X <=> Precorrin 6Y. Precorrin 6Y + NADP+ <=> Precorrin 6X + NADPH + H+ (R05150, EC 1.3.1.54). Catalysed by precorrin-6A/cobalt-precorrin-6A reductase: KYE46_07740.
8. Precorrin 6Y <=> Precorrin 8X. 2 S-Adenosyl-L-methionine + Precorrin 6Y <=> 2 S-Adenosyl-L-homocysteine + Precorrin 8X + CO2 (R05149, EC 2.1.1.132). Catalysed by precorrin-6B C5,15-methyltransferase / cobalt-precorrin-6B C5,C15-methyltransferase: cbiE (KYE46_07745).
9. Precorrin 8X <=> Hydrogenobyrinate (R05177, EC 5.4.99.61). Catalysed by precorrin-8X/cobalt-precorrin-8 methylmutase: KYE46_07725.
10. Hydrogenobyrinate <=> Hydrogenobyrinate a,c diamide. Hydrogenobyrinate + 2 L-Glutamine + 2 ATP + 2 H2O <=> Hydrogenobyrinate a,c diamide + 2 Orthophosphate + 2 L-Glutamate + 2 ADP (R05224, EC 6.3.5.9). Catalysed by cobyrinic acid a,c-diamide synthase: KYE46_07760.
11. Hydrogenobyrinate a,c diamide <=> Cob(II)yrinate a,c diamide. Hydrogenobyrinate a,c diamide + Cobalt ion + ATP + H2O <=> Cob(II)yrinate a,c diamide + Orthophosphate + ADP + H+ (R05227, EC 6.6.1.2). Catalysed by cobaltochelatase CobN: cobN (KYE46_07715); cobaltochelatase CobS: cobS (KYE46_08745); cobaltochelatase CobT: cobT (KYE46_08720).

## Lysine biosynthesis, succinyl-DAP pathway, aspartate => lysine (module M00016, complete in this genome)
1. L-Aspartate <=> 4-Phospho-L-aspartate. ATP + L-Aspartate <=> ADP + 4-Phospho-L-aspartate (R00480, EC 2.7.2.4). Catalysed by aspartate kinase: KYE46_06690.
2. 4-Phospho-L-aspartate <=> L-Aspartate 4-semialdehyde. L-Aspartate 4-semialdehyde + Orthophosphate + NADP+ <=> 4-Phospho-L-aspartate + NADPH + H+ (R02291, EC 1.2.1.11). Catalysed by aspartate-semialdehyde dehydrogenase: KYE46_01505.
3. L-Aspartate 4-semialdehyde <=> (2S,4S)-4-Hydroxy-2,3,4,5-tetrahydrodipicolinate. L-Aspartate 4-semialdehyde + Pyruvate <=> (2S,4S)-4-Hydroxy-2,3,4,5-tetrahydrodipicolinate + H2O (R10147, EC 4.3.3.7). Catalysed by 4-hydroxy-tetrahydrodipicolinate synthase: dapA (KYE46_01175), KYE46_03180, KYE46_09525, KYE46_13825, KYE46_16180.
4. (2S,4S)-4-Hydroxy-2,3,4,5-tetrahydrodipicolinate <=> 2,3,4,5-Tetrahydrodipicolinate. 2,3,4,5-Tetrahydrodipicolinate + NAD+ + H2O <=> (2S,4S)-4-Hydroxy-2,3,4,5-tetrahydrodipicolinate + NADH + H+ (R04198, EC 1.17.1.8). Catalysed by 4-hydroxy-tetrahydrodipicolinate reductase: dapB (KYE46_02715). Alternatively: 2,3,4,5-Tetrahydrodipicolinate + NADP+ + H2O <=> (2S,4S)-4-Hydroxy-2,3,4,5-tetrahydrodipicolinate + NADPH + H+ (R04199, EC 1.17.1.8). Catalysed by 4-hydroxy-tetrahydrodipicolinate reductase: dapB.
5. 2,3,4,5-Tetrahydrodipicolinate <=> N-Succinyl-2-L-amino-6-oxoheptanedioate. Succinyl-CoA + 2,3,4,5-Tetrahydrodipicolinate + H2O <=> CoA + N-Succinyl-2-L-amino-6-oxoheptanedioate (R04365, EC 2.3.1.117). Catalysed by 2,3,4,5-tetrahydropyridine-2,6-dicarboxylate N-succinyltransferase: dapD (KYE46_02400).
